A KEGG organism pathway
Organism: Mycobacterium sp. KMS (Prokaryotes > Bacteria > Actinomycetota > Mycobacterium)
Projected from a reference pathway through KEGG orthologs, so not all of it need apply to this organism.

[Reactions]
  Succinate <=> Fumarate. Quinone + Succinate <=> Hydroquinone + Fumarate (R02164, EC 1.3.5.1). Catalysed by succinate dehydrogenase flavoprotein subunit: Mkms_1661, Mkms_5622; succinate dehydrogenase cytochrome b subunit: Mkms_1247.
  Fumarate <=> (S)-Malate. (S)-Malate <=> Fumarate + H2O (R01082, EC 4.2.1.2). Catalysed by fumarate hydratase, class II: Mkms_4197.
  Acetyl-CoA => Pyruvate. 2 Reduced ferredoxin + Acetyl-CoA + CO2 + 2 H+ <=> 2 Oxidized ferredoxin + Pyruvate + CoA (R01196, EC 1.2.7.1). Catalysed by pyruvate-ferredoxin/flavodoxin oxidoreductase: Mkms_4954.
  Acetyl-CoA => Pyruvate. Pyruvate + CoA + Oxidized flavodoxin <=> Acetyl-CoA + CO2 + Reduced flavodoxin (R10866, EC 1.2.8.1). Catalysed by pyruvate-ferredoxin/flavodoxin oxidoreductase: Mkms_4954.
  Pyruvate => Phosphoenolpyruvate. ATP + Pyruvate + H2O <=> AMP + Phosphoenolpyruvate + Orthophosphate (R00199, EC 2.7.9.2). Catalysed by pyruvate, water dikinase: Mkms_3469.
  Phosphoenolpyruvate => Oxaloacetate. Orthophosphate + Oxaloacetate <=> H2O + Phosphoenolpyruvate + CO2 (R00345, EC 4.1.1.31). Catalysed by phosphoenolpyruvate carboxylase: Mkms_2454.
  Pyruvate => Oxaloacetate. ATP + Pyruvate + HCO3- <=> ADP + Orthophosphate + Oxaloacetate (R00344, EC 6.4.1.1). Catalysed by pyruvate carboxylase: Mkms_1989.

[Other genes on the map]
  Mkms_0263: succinate dehydrogenase subunit
  Mkms_1245: succinate dehydrogenase subunit
  Mkms_0262: succinate dehydrogenase subunit
  Mkms_1244: succinate dehydrogenase subunit

The pathway described above: Carbon fixation pathways in prokaryotes - Mycobacterium sp. KMS
KEGG pathway mkm00720
Class: Metabolism > Energy metabolism

[Modules complete in this genome]
  Phosphate acetyltransferase-acetate kinase pathway, acetyl-CoA => acetate (M00579)
